One subsystem of AGORA2 Bacillus cereus TIAC219, a genome-scale metabolic model of Bacillus cereus TIAC219, version 2.01: 3 reactions and 2 genes.

reaction | equation | compartment | EC | gene rule | PMID
S-Adenosyl-L-methionine: Avermectin B2b aglycone methyltransferase | Avermectin B2b aglycone + S-Adenosyl-L-methionine <-> S-Adenosyl-L-homocysteine + Avermectin A2b aglycone + H+ | cytosol | - | WP_000444387.1 or IAY_RS16880 | -
S-Adenosyl-L-methionine: Avermectin B1a aglycone methyltransferase | Avermectin B1a aglycone + S-Adenosyl-L-methionine <-> S-Adenosyl-L-homocysteine + Avermectin A1a aglycone + H+ | cytosol | - | WP_000444387.1 or IAY_RS16880 | -
S-Adenosyl-L-methionine:  Avermectin B1b aglycone methyltransferase | Avermectin B1b aglycone + S-Adenosyl-L-methionine <-> S-Adenosyl-L-homocysteine + Avermectin A1b aglycone + H+ | cytosol | - | IAY_RS16880 or WP_000444387.1 | -

Genes: WP_000444387.1, IAY_RS16880

Subsystem: Biosynthesis of 12-, 14- and 16-membered macrolides